AGORA2 Escherichia coli DEC13D: Vitamin B6 metabolism
Organism: Escherichia coli DEC13D
14 reactions and 18 genes.

reaction | equation | compartment | EC | gene rule | PMID
Erythrose 4-phosphate dehydrogenase | D-Erythrose 4-phosphate + H2O + NAD+ <-> 4-Phospho-D-erythronate + 2 H+ + NADH | cytosol | 1.2.1.72 | 868199.3.1939.peg | -
Erythronate 4-phosphate (4per) dehydrogenase | 4-Phospho-D-erythronate + NAD+ <-> H+ + NADH + 2-Oxo-3-hydroxy-4-phosphobutanoate | cytosol | 1.1.1.290 | 868199.3.2668_3.peg | -
O-Phospho-4-hydroxy-L-threonine:2-oxoglutarate aminotransferase | L-glutamate + 2-Oxo-3-hydroxy-4-phosphobutanoate <-> 2-Oxoglutarate + O-Phospho-4-hydroxy-L-threonine | cytosol | 2.6.1.52 | 868199.3.1077.peg | -
4-Hydroxy-L-threonine synthase | H2O + O-Phospho-4-hydroxy-L-threonine -> 4-Hydroxy-L-threonine + phosphate | cytosol | 4.2.3.1 | BE23_RS22900 or WP_000781063.1 | -
NAD-dependent threonine 4-phosphate dehydrogenase | NAD+ + O-Phospho-4-hydroxy-L-threonine <-> 2-Amino-3-oxo-4-phosphonooxybutyrate + H+ + NADH | cytosol | 1.1.1.262 | 868199.3.121_6.peg | -
4-hydroxythreonine-4-phosphate dehydrogenase | 2-Amino-3-oxo-4-phosphonooxybutyrate + H+ -> 3-Amino-2-oxopropyl phosphate + CO2 | cytosol | 1.1.1.262 | BE23_RS22665 or WP_000241259.1 | -
pyridoxine 5-phosphate synthase | 3-Amino-2-oxopropyl phosphate + 1-deoxy-D-xylulose 5-phosphate -> 2 H2O + H+ + Pyridoxine 5-phosphate + phosphate | cytosol | 2.6.99.2 | 868199.3.2896.peg | -
Pyridoxine 5-Phosphate Oxidase | O2 + Pyridoxine 5-phosphate -> Hydrogen peroxide + Pyridoxal 5-phosphate | cytosol | 1.4.3.5 | 868199.3.1798.peg | -
pyridoxine 5-phosphate oxidase (anaerboic | NAD+ + Pyridoxine 5-phosphate -> H+ + NADH + Pyridoxal 5-phosphate | cytosol | 1.4.3.5 | - | -
4-(phosphonooxy)threonine:NAD oxidoreductase | NAD+ + O-Phospho-4-hydroxy-L-threonine <-> 3-Amino-2-oxopropyl phosphate + CO2 + NADH | cytosol | - | BE23_RS22665 or WP_000241259.1 | -
Pyridoxamine Kinase | ATP + Pyridoxamine -> ADP + H+ + Pyridoxamine 5-phosphate | cytosol | 2.7.1.35 | (WP_000789751.1 or BE23_RS14815 or BE23_RS10365) or (BE23_RS22905 or WP_000241660.1) | -
Pyridoxamine 5-Phosphate Oxidase | H2O + O2 + Pyridoxamine 5-phosphate -> Hydrogen peroxide + Ammonium + Pyridoxal 5-phosphate | cytosol | 1.4.3.5 | BE23_RS14805 | -
Pyridoxal Kinase | ATP + Pyridoxal -> ADP + H+ + Pyridoxal 5-phosphate | cytosol | 2.7.1.35 | 868199.3.1796_11.peg or 868199.3.2748_11.peg | -
Pyridoxine Kinase | ATP + Pyridoxine -> ADP + H+ + Pyridoxine 5-phosphate | cytosol | 2.7.1.35 | (WP_000789751.1 or BE23_RS10365 or BE23_RS14815) or (BE23_RS22905 or WP_000241660.1) | -

Genes: BE23_RS22900, WP_000781063.1, BE23_RS22665, WP_000241259.1, 868199.3.1939.peg, 868199.3.1077.peg, 868199.3.1798.peg, 868199.3.2896.peg, 868199.3.2668_3.peg, 868199.3.121_6.peg, BE23_RS14805, WP_000789751.1, BE23_RS14815, BE23_RS10365, BE23_RS22905, WP_000241660.1, 868199.3.1796_11.peg, 868199.3.2748_11.peg